One subsystem of Carnobacterium_maltaromaticum_A40_bc84_testmultiplegenomes (TheMEMOLab/SalmonMicrobialGenomeAtlas_SMGA), a genome-scale metabolic model of Carnobacterium maltaromaticum: 13 reactions and 15 genes.

reaction | equation | compartment | EC | gene rule | PMID
dihydrofolate synthase | ATP + Dihydropteroate + L-glutamate => ADP + 7,8-Dihydrofolate + H+ + phosphate | cytosol | 6.3.2.12, 6.3.2.17 | (Carnobacterium_maltaromaticum_A40_bc84__testmultiplegenomes.RAST.CDS.1471 or Carnobacterium_maltaromaticum_A40_bc84__testmultiplegenomes.RAST.CDS.1472) and (Carnobacterium_maltaromaticum_A40_bc84__testmultiplegenomes.RAST.CDS.1471 or Carnobacterium_maltaromaticum_A40_bc84__testmultiplegenomes.RAST.CDS.1472) | -
dihydrofolate reductase | 7,8-Dihydrofolate + NADP+ <=> Folate + NADPH | cytosol | - | Carnobacterium_maltaromaticum_A40_bc84__testmultiplegenomes.RAST.CDS.1825 | -
Dihydrofolate Reductase | 7,8-Dihydrofolate + H+ + NADPH <=> NADP+ + 5,6,7,8-Tetrahydrofolate | cytosol | 1.5.1.3 | Carnobacterium_maltaromaticum_A40_bc84__testmultiplegenomes.RAST.CDS.1825 | -
Formate-Tetrahydrofolate Ligase | ATP + Formate + 5,6,7,8-Tetrahydrofolate => 10-Formyltetrahydrofolate + ADP + phosphate | cytosol | - | Carnobacterium_maltaromaticum_A40_bc84__testmultiplegenomes.RAST.CDS.1816 or Carnobacterium_maltaromaticum_A40_bc84__testmultiplegenomes.RAST.CDS.1815 | -
Folylpolyglutamate Synthetase (10Fthf) | 10-Formyltetrahydrofolate + ATP + 4 L-glutamate => 10-formyltetrahydrofolate-[Glu](5) + ADP + 3 H2O + H+ + phosphate | cytosol | - | (Carnobacterium_maltaromaticum_A40_bc84__testmultiplegenomes.RAST.CDS.1471 or Carnobacterium_maltaromaticum_A40_bc84__testmultiplegenomes.RAST.CDS.1472) and (Carnobacterium_maltaromaticum_A40_bc84__testmultiplegenomes.RAST.CDS.1471 or Carnobacterium_maltaromaticum_A40_bc84__testmultiplegenomes.RAST.CDS.1472) | -
Methenyltetrahydrofolate Cyclohydrolase | H2O + 5,10-Methenyltetrahydrofolate <=> 10-Formyltetrahydrofolate + H+ | cytosol | 1.5.1.15, 3.5.4.9 | Carnobacterium_maltaromaticum_A40_bc84__testmultiplegenomes.RAST.CDS.2449 | -
rxn03005 | N2-Formyl-N1-(5-phospho-D-ribosyl)glycinamide + 2 H+ + 5,6,7,8-Tetrahydrofolate <=> N1-(5-Phospho-D-ribosyl)glycinamide + H2O + 5,10-Methenyltetrahydrofolate | cytosol | - | Carnobacterium_maltaromaticum_A40_bc84__testmultiplegenomes.RAST.CDS.2889 | -
aminomethyltransferase | 5-formyltetrahydrofolate(2-) + H+ <=> H2O + 5,10-Methenyltetrahydrofolate | cytosol | - | Carnobacterium_maltaromaticum_A40_bc84__testmultiplegenomes.RAST.CDS.935 or Carnobacterium_maltaromaticum_A40_bc84__testmultiplegenomes.RAST.CDS.936 | -
Methylenetetrahydrofolate Dehydrogenase (NADP) | 5,10-Methylenetetrahydrofolate + NADP+ <=> 5,10-Methenyltetrahydrofolate + NADPH | cytosol | 1.5.1.5 | Carnobacterium_maltaromaticum_A40_bc84__testmultiplegenomes.RAST.CDS.2449 | -
5-Formethyltetrahydrofolate Cyclo-Ligase | 5-formyltetrahydrofolate(2-) + ATP => ADP + 5,10-Methenyltetrahydrofolate + phosphate | cytosol | 6.3.3.2 | Carnobacterium_maltaromaticum_A40_bc84__testmultiplegenomes.RAST.CDS.2344 | -
methylenetetrahydrofolate reductase NADPH2 | 5-Methyltetrahydrofolate + NADP+ <=> 2 H+ + 5,10-Methylenetetrahydrofolate + NADPH | cytosol | - | Carnobacterium_maltaromaticum_A40_bc84__testmultiplegenomes.RAST.CDS.1254 or Carnobacterium_maltaromaticum_A40_bc84__testmultiplegenomes.RAST.CDS.1253 | -
2-Amino-4-Hydroxy-6- (Erythro-1, 2, 3-Trihydroxypropyl) Dihydropteridine Triphosphate 7, 8-8, 9-Dihydrolase | 7,8-dihydroneopterin 3-triphosphate(4-) + H2O => 2,5-Diamino-6-(5-triphosphoryl-3,4-trihydroxy-2-oxopentyl)- amino-4-oxopyrimidine | cytosol | 3.5.4.16 | Carnobacterium_maltaromaticum_A40_bc84__testmultiplegenomes.RAST.CDS.1998 or Carnobacterium_maltaromaticum_A40_bc84__testmultiplegenomes.RAST.CDS.1997 | -
GTP 7, 8-8, 9-Dihydrolase | 2,5-Diaminopyrimidine nucleoside triphosphate => 2,5-Diamino-6-(5-triphosphoryl-3,4-trihydroxy-2-oxopentyl)- amino-4-oxopyrimidine | cytosol | 3.5.4.16 | Carnobacterium_maltaromaticum_A40_bc84__testmultiplegenomes.RAST.CDS.4010 | -

Genes: Carnobacterium_maltaromaticum_A40_bc84__testmultiplegenomes.RAST.CDS.1825, Carnobacterium_maltaromaticum_A40_bc84__testmultiplegenomes.RAST.CDS.1471, Carnobacterium_maltaromaticum_A40_bc84__testmultiplegenomes.RAST.CDS.1472, Carnobacterium_maltaromaticum_A40_bc84__testmultiplegenomes.RAST.CDS.935, Carnobacterium_maltaromaticum_A40_bc84__testmultiplegenomes.RAST.CDS.936, Carnobacterium_maltaromaticum_A40_bc84__testmultiplegenomes.RAST.CDS.2344, Carnobacterium_maltaromaticum_A40_bc84__testmultiplegenomes.RAST.CDS.1816, Carnobacterium_maltaromaticum_A40_bc84__testmultiplegenomes.RAST.CDS.1815, Carnobacterium_maltaromaticum_A40_bc84__testmultiplegenomes.RAST.CDS.1254, Carnobacterium_maltaromaticum_A40_bc84__testmultiplegenomes.RAST.CDS.1253, Carnobacterium_maltaromaticum_A40_bc84__testmultiplegenomes.RAST.CDS.2449, Carnobacterium_maltaromaticum_A40_bc84__testmultiplegenomes.RAST.CDS.2889, Carnobacterium_maltaromaticum_A40_bc84__testmultiplegenomes.RAST.CDS.1998, Carnobacterium_maltaromaticum_A40_bc84__testmultiplegenomes.RAST.CDS.1997, Carnobacterium_maltaromaticum_A40_bc84__testmultiplegenomes.RAST.CDS.4010

Subsystem: Folate metabolism